Valine, leucine and isoleucine degradation in an organism or community that the file does not name
Subsystem of AAA023J06_SEED_model (joshamilton/Hamilton_acI_2017), a genome-scale metabolic model of an organism or community that the file does not name. It holds 3 reactions and 1 gene.
The model file names no subsystems; reactions are grouped by the subsystem or pathway that their identifiers have in BiGG, VMH, KEGG or MetaCyc, so a group may be only a fragment of its pathway.

1. L-Leucine:2-oxoglutarate aminotransferase, EC 2.6.1.6
   2-Oxoglutarate + L-Leucine <=> 4MOP + L-Glutamate  (cytosol_0)
   Genes: AAA023J06_CDS_988

2. L-Isoleucine:2-oxoglutarate aminotransferase, EC 2.6.1.42
   2-Oxoglutarate + L-Isoleucine <=> 3MOP + L-Glutamate  (cytosol_0)
   Genes: AAA023J06_CDS_988

3. L-Valine:2-oxoglutarate aminotransferase, EC 2.6.1.6
   2-Oxoglutarate + L-Valine <=> 3-Methyl-2-oxobutanoate + L-Glutamate  (cytosol_0)
   Genes: AAA023J06_CDS_988